Cardiolipin Biosynthesis CL(18:1(9Z)/18:1(9Z)/20:3(5Z,8Z,11Z)/20:4(5Z,8Z,11Z,14Z)) (SMP0084799, PW085817)

Organism: Caenorhabditis elegans
Category: Metabolite Pathway / Metabolic

Description
Cardiolipin (CL) is an important component of the inner mitochondrial membrane where it constitutes about 20% of the total lipid composition. It is essential for the optimal function of numerous enzymes that are involved in mitochondrial energy metabolism (Wikipedia). Cardiolipin biosynthesis occurs mainly in the mitochondria, but there also exists an alternative synthesis route for CDP-diacylglycerol that takes place in the endoplasmic reticulum. This second route may supplement this pathway. All membrane-localized enzymes are coloured dark green in the image. First, dihydroxyacetone phosphate (or glycerone phosphate) from glycolysis is used by the cytosolic enzyme glycerol-3-phosphate dehydrogenase [NAD(+)] to synthesize sn-glycerol 3-phosphate. Second, the mitochondrial outer membrane enzyme glycerol-3-phosphate acyltransferase esterifies an acyl-group to the sn-1 position of sn-glycerol 3-phosphate to form 1-acyl-sn-glycerol 3-phosphate (lysophosphatidic acid or LPA). Third, the enzyme 1-acyl-sn-glycerol-3-phosphate acyltransferase converts LPA into phosphatidic acid (PA or 1,2-diacyl-sn-glycerol 3-phosphate) by esterifying an acyl-group to the sn-2 position of the glycerol backbone. PA is then transferred to the inner mitochondrial membrane to continue cardiolipin synthesis. Fourth, magnesium-dependent phosphatidate cytidylyltransferase catalyzes the conversion of PA into CDP-diacylglycerol. Fifth, CDP-diacylglycerol--glycerol-3-phosphate 3-phosphatidyltransferase synthesizes phosphatidylglycerophosphate (PGP). Sixth, phosphatidylglycerophosphatase and protein-tyrosine phosphatase dephosphorylates PGP to form phosphatidylglycerol (PG). Last, cardiolipin synthase catalyzes the synthesis of cardiolipin by transferring a phosphatidyl group from a second CDP-diacylglycerol to PG.

Reactions and transport
1. NADH + Dihydroxyacetone phosphate + Hydrogen Ion => NAD + Glycerol 3-phosphate; enzyme: Glycerol-3-phosphate dehydrogenase [NAD(+)], cytoplasmic (gpdh-2)
2. Oleoyl-CoA + Glycerol 3-phosphate => Coenzyme A + LPA(18:1(9Z)/0:0); enzyme: Probable glycerol-3-phosphate acyltransferase, mitochondrial (acl-6)
3. LPA(18:1(9Z)/0:0) + Oleoyl-CoA => Coenzyme A + PA(18:1(9Z)/18:1(9Z)); enzyme: Putative 1-acyl-sn-glycerol-3-phosphate acyltransferase acl-1 (acl-1)
4. Transport: PA(18:1(9Z)/18:1(9Z)) [Mitochondrial Outer Membrane] => PA(18:1(9Z)/18:1(9Z)) [Mitochondrial Inner Membrane]
5. Cytidine triphosphate + PA(18:1(9Z)/18:1(9Z)) => CDP-DG(18:1(9Z)/18:1(9Z)) + Pyrophosphate; enzyme: Phosphatidate cytidylyltransferase (cdgs-1); EC 2.7.7.41
6. CDP-DG(18:1(9Z)/18:1(9Z)) + Glycerol 3-phosphate => Cytidine monophosphate + PGP(18:1(9Z)/18:1(9Z)); enzyme: CDP-diacylglycerol--glycerol-3-phosphate 3-phosphatidyltransferase (pgs-1); EC 2.7.8.5
7. Water + PGP(18:1(9Z)/18:1(9Z)) => PG(18:1(9Z)/18:1(9Z)) + Phosphate; enzyme: Uncharacterized protein (F13D11.3)
8. PG(18:1(9Z)/18:1(9Z)) + CDP-DG(20:3(5Z,8Z,11Z)/20:4(5Z,8Z,11Z,14Z)) => Cytidine monophosphate + CL(18:1(9Z)/18:1(9Z)/20:3(5Z,8Z,11Z)/20:4(5Z,8Z,11Z,14Z)); enzyme: Probable cardiolipin synthase (CMP-forming) (crls-1)

Linked pathways
Glycolysis via Dihydroxyacetone phosphate

Proteins
Probable glycerol-3-phosphate dehydrogenase 2 (gpdh-2, P34517); Probable cardiolipin synthase (CMP-forming) (crls-1, O01916); Uncharacterized protein (F13D11.3, Q19388); CDP-diacylglycerol--glycerol-3-phosphate 3-phosphatidyltransferase (pgs-1, Q9BL79); Phosphatidate cytidylyltransferase (cdgs-1, P53439); Putative 1-acyl-sn-glycerol-3-phosphate acyltransferase acl-1 (acl-1, Q93841); Probable glycerol-3-phosphate acyltransferase, mitochondrial (acl-6, Q22949)

Metabolites
CDP-DG(18:1(9Z)/18:1(9Z)); CDP-DG(20:3(5Z,8Z,11Z)/20:4(5Z,8Z,11Z,14Z)); CL(18:1(9Z)/18:1(9Z)/20:3(5Z,8Z,11Z)/20:4(5Z,8Z,11Z,14Z)); Coenzyme A; Cytidine monophosphate; Cytidine triphosphate; Dihydroxyacetone phosphate; Glycerol 3-phosphate; Hydrogen Ion; LPA(18:1(9Z)/0:0); NAD; NADH; Oleoyl-CoA; PA(18:1(9Z)/18:1(9Z)); PG(18:1(9Z)/18:1(9Z)); PGP(18:1(9Z)/18:1(9Z)); Phosphate; Pyrophosphate; Water

References
PMID 22409430, PMID 28978773, PMID 26121959, PMID 7906398, PMID 9851916, PMID 24449268